Glutathione metabolism - Listeria monocytogenes 08-5923 (serotype 1/2a)
KEGG pathway lmy00480
Organism: Listeria monocytogenes 08-5923 (serotype 1/2a) (Prokaryotes > Bacteria > Bacilli > Listeria)
Derived from the reference map by orthology, which does not show that the pathway is active here.
Class: Metabolism > Metabolism of other amino acids

Reactions
* L-Glutamate => gamma-L-Glutamyl-L-cysteine. ATP + L-Glutamate + L-Cysteine <=> ADP + Orthophosphate + gamma-L-Glutamyl-L-cysteine (R00894, EC 6.3.2.2). Catalysed by glutamate---cysteine ligase: LM5923_0088.
* NADPH + Glutathione disulfide => NADP+ + Glutathione. 2 Glutathione + NADP+ <=> Glutathione disulfide + NADPH + H+ (R00115, EC 1.8.1.7). Catalysed by glutathione reductase (NADPH): LM5923_0941, LM5923_1526.
* Glutathione => Glutathione disulfide. Hydrogen peroxide + 2 Glutathione <=> Glutathione disulfide + 2 H2O (R00274, EC 1.11.1.9). Catalysed by glutathione peroxidase: LM5923_1019.
* NADP+ => NADPH. Isocitrate + NADP+ <=> 2-Oxoglutarate + CO2 + NADPH + H+ (R00267, EC 1.1.1.42). Catalysed by isocitrate dehydrogenase: citC (LM5923_1664).
* NADP+ => NADPH. 6-Phospho-D-gluconate + NADP+ <=> D-Ribulose 5-phosphate + CO2 + NADPH + H+ (R01528, EC 1.1.1.44). Catalysed by 6-phosphogluconate dehydrogenase: LM5923_1469.
* NADP+ => NADPH. beta-D-Glucose 6-phosphate + NADP+ <=> D-Glucono-1,5-lactone 6-phosphate + NADPH + H+ (R02736, EC 1.1.1.363, 1.1.1.49). Catalysed by glucose-6-phosphate 1-dehydrogenase: LM5923_2130.
